A KEGG organism pathway
Organism: Chlamydia trachomatis L2b/Ams3 (Prokaryotes > Bacteria > Chlamydiota > Chlamydia)
Derived from the reference map by orthology, which does not show that the pathway is active here.
Only part of this genome's gene assignments is listed here.

Genes
  L2BAMS3_00810: bifunctional D-alanyl-alanine synthetase A/UDP-N-acetylmuramate--L-alanine ligase [K01921; EC 6.3.2.4]
  L2BAMS3_00804: putative bifunctional UDP-N-acetylmuramoylalanyl-D-glutamate--2,6-diaminopimelate ligase/UDP-N-acetylmuramoyl-tripeptide:D-alanyl-D-alanine ligase [K01929; EC 6.3.2.10]

The pathway described above: Vancomycin resistance - Chlamydia trachomatis L2b/Ams3
KEGG pathway ctlm01502
Class: Human Diseases > Drug resistance: antimicrobial
